Cardiolipin Biosynthesis CL(20:2(11Z,14Z)/18:1(9Z)/22:5(4Z,7Z,10Z,13Z,16Z)/18:1(9Z)) (SMP0240653)

Organism: Homo sapiens
Category: Metabolite Pathway / Metabolic

Reactions among these elements
1. Dihydroxyacetone phosphate + NADH => Glycerol 3-phosphate + NAD; catalysed by Glycerol-3-phosphate dehydrogenase [NAD(+)], cytoplasmic (GPD1)
2. Eicosadienoyl-CoA + Glycerol 3-phosphate => Coenzyme A + LysoPA(20:2(11Z,14Z)/0:0); catalysed by Glycerol-3-phosphate acyltransferase (GPAM)

Proteins
Glycerol-3-phosphate dehydrogenase [NAD(+)], cytoplasmic (GPD1, P21695); 1-Acyl-sn-glycerol-3-phosphate acyltransferase epsilon (AGPAT5, Q9NUQ2); Phosphatidate cytidylyltransferase 2 (CDS2, O95674); CDP-diacylglycerol--glycerol-3-phosphate 3-phosphatidyltransferase, mitochondrial (PGS1, Q32NB8); Phosphatidylglycerophosphatase and protein-tyrosine phosphatase 1 (PTPMT1, Q8WUK0); Cardiolipin synthase (CRLS1, Q9UJA2); Glycerol-3-phosphate acyltransferase

Genes in the diagram
GPAM

Metabolites
CDP-DG(22:5(4Z,7Z,10Z,13Z,16Z)/18:1(9Z)); Coenzyme A; Cytidine monophosphate; Cytidine triphosphate; Dihydroxyacetone phosphate; Eicosadienoyl-CoA; Glycerol 3-phosphate; Hydrogen Ion; LysoPA(20:2(11Z,14Z)/0:0); NAD; NADH; Oleoyl-CoA; PA(20:2(11Z,14Z)/18:1(9Z)); PG(16:0/16:0); Phosphate; Pyrophosphate; Water

Summary
Cardiolipin (CL) is an important component of the inner mitochondrial membrane where it constitutes about 20% of the total lipid composition. It is essential for the optimal function of numerous enzymes that are involved in mitochondrial energy metabolism (Wikipedia). Cardiolipin biosynthesis occurs mainly in the mitochondria, but there also exists an alternative synthesis route for CDP-diacylglycerol that takes place in the endoplasmic reticulum. This second route may supplement this pathway. All membrane-localized enzymes are coloured dark green in the image. First, dihydroxyacetone phosphate (or glycerone phosphate) from glycolysis is used by the cytosolic enzyme glycerol-3-phosphate dehydrogenase [NAD(+)] to synthesize sn-glycerol 3-phosphate. Second, the mitochondrial outer membrane enzyme glycerol-3-phosphate acyltransferase esterifies an acyl-group to the sn-1 position of sn-glycerol 3-phosphate to form 1-acyl-sn-glycerol 3-phosphate (lysophosphatidic acid or LPA). Third, the enzyme 1-acyl-sn-glycerol-3-phosphate acyltransferase converts LPA into phosphatidic acid (PA or 1,2-diacyl-sn-glycerol 3-phosphate) by esterifying an acyl-group to the sn-2 position of the glycerol backbone. PA is then transferred to the inner mitochondrial membrane to continue cardiolipin synthesis. Fourth, magnesium-dependent phosphatidate cytidylyltransferase catalyzes the conversion of PA into CDP-diacylglycerol. Fifth, CDP-diacylglycerol--glycerol-3-phosphate 3-phosphatidyltransferase synthesizes phosphatidylglycerophosphate (PGP). Sixth, phosphatidylglycerophosphatase and protein-tyrosine phosphatase dephosphorylates PGP to form phosphatidylglycerol (PG). Last, cardiolipin synthase catalyzes the synthesis of cardiolipin by transferring a phosphatidyl group from a second CDP-diacylglycerol to PG. It requires a divalent metal cation cofactor.

References
PMID 16678169, PMID 21173190, PMID 22409430, PMID 16460752, PMID 24549054, PMID 7772607, PMID 14702039, PMID 17974005